Cardiolipin Biosynthesis CL(18:4(6Z,9Z,12Z,15Z)/20:4(5Z,8Z,11Z,14Z)/20:5(5Z,8Z,11Z,14Z,17Z)/18:1(9Z)) (SMP0250095)

Organism: Homo sapiens
Category: Metabolite Pathway / Metabolic

Reactions among these elements
1. Dihydroxyacetone phosphate + NADH => Glycerol 3-phosphate + NAD; catalyst: Glycerol-3-phosphate dehydrogenase [NAD(+)], cytoplasmic (GPD1)
2. Stearidonoyl-CoA + Glycerol 3-phosphate => Coenzyme A + LysoPA(18:4(6Z,9Z,12Z,15Z)/0:0); catalyst: Glycerol-3-phosphate acyltransferase (GPAM)
3. LysoPA(18:4(6Z,9Z,12Z,15Z)/0:0) + Arachidonyl-CoA => Coenzyme A + PA(18:4(6Z,9Z,12Z,15Z)/20:4(5Z,8Z,11Z,14Z)); catalyst: 1-Acyl-sn-glycerol-3-phosphate acyltransferase epsilon

Proteins
Glycerol-3-phosphate dehydrogenase [NAD(+)], cytoplasmic (GPD1, P21695); 1-Acyl-sn-glycerol-3-phosphate acyltransferase epsilon (AGPAT5, Q9NUQ2); Phosphatidate cytidylyltransferase 2 (CDS2, O95674); CDP-diacylglycerol--glycerol-3-phosphate 3-phosphatidyltransferase, mitochondrial (PGS1, Q32NB8); Phosphatidylglycerophosphatase and protein-tyrosine phosphatase 1 (PTPMT1, Q8WUK0); Cardiolipin synthase (CRLS1, Q9UJA2); Glycerol-3-phosphate acyltransferase

Genes in the diagram
GPAM

Metabolites
Arachidonyl-CoA; Coenzyme A; Cytidine monophosphate; Cytidine triphosphate; Dihydroxyacetone phosphate; Glycerol 3-phosphate; Hydrogen Ion; LysoPA(18:4(6Z,9Z,12Z,15Z)/0:0); NAD; NADH; PA(18:4(6Z,9Z,12Z,15Z)/20:4(5Z,8Z,11Z,14Z)); PG(16:0/16:0); Phosphate; Pyrophosphate; Stearidonoyl-CoA; Water

Summary
Cardiolipin (CL) is an important component of the inner mitochondrial membrane where it constitutes about 20% of the total lipid composition. It is essential for the optimal function of numerous enzymes that are involved in mitochondrial energy metabolism (Wikipedia). Cardiolipin biosynthesis occurs mainly in the mitochondria, but there also exists an alternative synthesis route for CDP-diacylglycerol that takes place in the endoplasmic reticulum. This second route may supplement this pathway. All membrane-localized enzymes are coloured dark green in the image. First, dihydroxyacetone phosphate (or glycerone phosphate) from glycolysis is used by the cytosolic enzyme glycerol-3-phosphate dehydrogenase [NAD(+)] to synthesize sn-glycerol 3-phosphate. Second, the mitochondrial outer membrane enzyme glycerol-3-phosphate acyltransferase esterifies an acyl-group to the sn-1 position of sn-glycerol 3-phosphate to form 1-acyl-sn-glycerol 3-phosphate (lysophosphatidic acid or LPA). Third, the enzyme 1-acyl-sn-glycerol-3-phosphate acyltransferase converts LPA into phosphatidic acid (PA or 1,2-diacyl-sn-glycerol 3-phosphate) by esterifying an acyl-group to the sn-2 position of the glycerol backbone. PA is then transferred to the inner mitochondrial membrane to continue cardiolipin synthesis. Fourth, magnesium-dependent phosphatidate cytidylyltransferase catalyzes the conversion of PA into CDP-diacylglycerol. Fifth, CDP-diacylglycerol--glycerol-3-phosphate 3-phosphatidyltransferase synthesizes phosphatidylglycerophosphate (PGP). Sixth, phosphatidylglycerophosphatase and protein-tyrosine phosphatase dephosphorylates PGP to form phosphatidylglycerol (PG). Last, cardiolipin synthase catalyzes the synthesis of cardiolipin by transferring a phosphatidyl group from a second CDP-diacylglycerol to PG. It requires a divalent metal cation cofactor.

References
PMID 16678169, PMID 21173190, PMID 22409430, PMID 18238778, PMID 16460752, PMID 24549054, PMID 7772607, PMID 14702039, PMID 17974005